NAD phosphorylation and transhydrogenation in an organism or community that the file does not name
Subsystem of Leptolyngbya_sp.O-77 (paromita98/RECONSTRUCTION-OF-GENOME-SCALE-METABOLIC-MODEL), a genome-scale metabolic model of an organism or community that the file does not name. It holds 8 reactions and 4 genes.

reaction | equation | compartment | EC | gene rule | PMID
rxn00077_c0: ATP:NAD+ 2'-phosphotransferase | ATP + NAD => H+ + ADP + NADP | cytosol | 2.7.1.23 | NZ_AP017367_1_4287377_4286463 or NZ_AP017367_1_5088183_5089097 | -
rxn09295_c0: NAD(P) transhydrogenase (periplasm) | NADH [cytosol] + NADP [cytosol] + 2 H+ [extracellular space] => 2 H+ [cytosol] + NAD [cytosol] + NADPH [cytosol] | several | 7.1.1.1, 1.6.1.5 | NZ_AP017367_1_2231778_2230438 and NZ_AP017367_1_2233363_2232236 | -
rxn10056_c0: NAD kinase (GTP) | NAD + GTP => H+ + NADP + GDP | cytosol | 2.7.1.23 | NZ_AP017367_1_4287377_4286463 or NZ_AP017367_1_5088183_5089097 | -
rxn10057_c0: NAD kinase (dATP) | NAD + dATP => H+ + NADP + dADP | cytosol | 2.7.1.23 | NZ_AP017367_1_4287377_4286463 or NZ_AP017367_1_5088183_5089097 | -
rxn10058_c0: NAD kinase (dGTP) | NAD + dGTP => H+ + NADP + dGDP | cytosol | 2.7.1.23 | NZ_AP017367_1_4287377_4286463 or NZ_AP017367_1_5088183_5089097 | -
rxn10059_c0: NAD kinase (dCTP) | NAD + dCTP => H+ + NADP + dCDP | cytosol | 2.7.1.23 | NZ_AP017367_1_4287377_4286463 or NZ_AP017367_1_5088183_5089097 | -
rxn10060_c0: NAD kinase (dTTP) | NAD + TTP => H+ + NADP + dTDP | cytosol | 2.7.1.23 | NZ_AP017367_1_4287377_4286463 or NZ_AP017367_1_5088183_5089097 | -
rxn27378_c0: TRANS-RXN0-277.cp | NADH [cytosol] + NADP [cytosol] + H+ [extracellular space] => H+ [cytosol] + NAD [cytosol] + NADPH [cytosol] | several | 7.1.1.1, 1.6.1.5 | NZ_AP017367_1_2231778_2230438 and NZ_AP017367_1_2233363_2232236 | -